Ochrobactrum_A_rhizosphaerae_MAG_01_testmultiplegenomes (TheMEMOLab/SalmonMicrobialGenomeAtlas_SMGA): Streptomycin biosynthesis
Organism: an organism or community that the file does not name
7 reactions and 4 genes.
The model file names no subsystems; reactions are grouped by the subsystem or pathway that their identifiers have in BiGG, VMH, KEGG or MetaCyc, so a group may be only a fragment of its pathway.

1. ATP D glucose 6 phosphotransferase (R_rxn00216), EC 2.7.1.1, 2.7.1.2
   ATP + D-Glucose <=> H+ + ADP + D-Glucose 6-phosphate  (cytosol)
   Genes: Ochrobactrum_A_rhizosphaerae_MAG_01__testmultiplegenomes.RAST.CDS.4101

2. 1D myo Inositol 3 phosphate phosphohydrolase (R_rxn00883), EC 3.1.3.25
   H2O + 1D-myo-Inositol 3-phosphate => Phosphate + Myo-Inositol  (cytosol)
   Genes: Ochrobactrum_A_rhizosphaerae_MAG_01__testmultiplegenomes.RAST.CDS.1821 or Ochrobactrum_A_rhizosphaerae_MAG_01__testmultiplegenomes.RAST.CDS.3749

3. myo Inositol NAD plus 2 oxidoreductase (R_rxn00879), EC 1.1.1.18
   NAD+ + Myo-Inositol <=> H+ + NADH + 2-Inosose  (cytosol)
   Genes: Ochrobactrum_A_rhizosphaerae_MAG_01__testmultiplegenomes.RAST.CDS.3755 or Ochrobactrum_A_rhizosphaerae_MAG_01__testmultiplegenomes.RAST.CDS.3755

4. dTTP alpha D glucose 1 phosphate thymidylyltransferase (R_rxn01675), EC 2.7.7.24
   D-Glucose 1-phosphate + DTTP => Diphosphate + DTDPglucose  (cytosol)
   Genes: unknown gene

5. dTDPglucose 4 6 hydro lyase (R_rxn01997), EC 4.2.1.46
   DTDPglucose => H2O + DTDP-4-dehydro-6-deoxy-D-glucose  (cytosol)
   Genes: unknown gene

6. dTDP 4 dehydro 6 deoxy D glucose 3 5 epimerase (R_rxn02000), EC 5.1.3.13
   DTDP-4-dehydro-6-deoxy-D-glucose => DTDP-4-dehydro-6-deoxy-L-mannose  (cytosol)
   Genes: unknown gene

7. dTDP 6 deoxy L mannose NADP plus 4 oxidoreductase (R_rxn02003), EC 1.1.1.133
   H+ + NADPH + DTDP-4-dehydro-6-deoxy-L-mannose => NADP+ + DTDP-L-rhamnose  (cytosol)
   Genes: unknown gene